6-hydroxymethyl-dihydropterin diphosphate biosynthesis I in an organism or community that the file does not name
Subsystem of output_orthofinder_from_CFT073 (PaulineGHG/aucomana), a genome-scale metabolic model of an organism or community that the file does not name. It holds 3 reactions and 3 genes.

1. GTP cyclohydrolase I
   GTP + H2O → H+ + formate + 7,8-dihydroneopterin 3'-triphosphate  (cytosol)
   Genes: SF2238

2. Dihydroneopterin aldolase
   D-erythro-7,8-dihydroneopterin → 6-(hydroxymethyl)-7,8-dihydropterin + glycolaldehyde  (cytosol)
   Genes: SF3099

3. 2-amino-4-hydroxy-6- hydroxymethyldihydropteridine pyrophosphokinase
   6-(hydroxymethyl)-7,8-dihydropterin + ATP → H+ + (7,8-dihydropterin-6-yl)methyl diphosphate + AMP  (cytosol)
   Genes: SF0134